L_acidophilus (behzadk/ParaGEM): Cell Envelope Biosynthesis
Organism: an organism or community that the file does not name
29 reactions and 19 genes.
The model file names no subsystems; reactions are grouped by the subsystem or pathway that their identifiers have in BiGG, VMH, KEGG or MetaCyc, so a group may be only a fragment of its pathway.

1. Acyl-[acyl-carrier-protein] synthetase (n-C14:0), EC 6.2.1.20
   Acyl carrier protein + ATP + Tetradecanoate (n-C14:0) → AMP + Myristoyl-ACP (n-C14:0ACP) + Diphosphate  (cytosol)

2. Acyl-[acyl-carrier-protein] synthetase  (n-C18:0), EC 6.2.1.20
   Acyl carrier protein + ATP + Octadecanoate (n-C18:0) → AMP + Octadecanoyl-ACP (n-C18:0ACP) + Diphosphate  (cytosol)

3. D-alanine-D-alanine ligase (reversible), EC 6.3.2.4
   2 D-Alanine + ATP ⇌ ADP + D-Alanyl-D-alanine + H+ + Phosphate  (cytosol)
   Genes: AAV42038_1

4. UDP-N-acetylmuramoyl-L-alanyl-D-glutamyl-meso-2,6-diaminopimeloyl-D-alanyl-D-alanine synthetase, EC 6.3.2.10
   D-Alanyl-D-alanine + ATP + UDP-N-acetylmuramoyl-L-alanyl-D-gamma-glutamyl-meso-2,6-diaminopimelate → ADP + H+ + Phosphate + UDP-N-acetylmuramoyl-L-alanyl-D-glutamyl-meso-2,6-diaminopimeloyl-D-alanyl-D-alanine  (cytosol)
   Genes: AAV42159_1

5. Phospho-N-acetylmuramoyl-pentapeptide-transferase (meso-2,6-diaminopimelate), EC 2.7.8.13
   Undecaprenyl phosphate + UDP-N-acetylmuramoyl-L-alanyl-D-glutamyl-meso-2,6-diaminopimeloyl-D-alanyl-D-alanine → Undecaprenyl-diphospho-N-acetylmuramoyl-L-alanyl-D-glutamyl-meso-2,6-diaminopimeloyl-D-alanyl-D-alanine + UMP  (cytosol)
   Genes: AAV42670_1

6. UDP-N-acetylglucosamine-N-acetylmuramyl-(pentapeptide)pyrophosphoryl-undecaprenol N-acetylglucosamine transferase, EC 2.4.1.227
   UDP-N-acetyl-D-glucosamine + Undecaprenyl-diphospho-N-acetylmuramoyl-L-alanyl-D-glutamyl-meso-2,6-diaminopimeloyl-D-alanyl-D-alanine → H+ + Undecaprenyl-diphospho-N-acetylmuramoyl-(N-acetylglucosamine)-L-ala-D-glu-meso-2,6-diaminopimeloyl-D-ala-D-ala + UDP  (cytosol)
   Genes: AAV42672_1

7. PBP substrate translocator
   Undecaprenyl-diphospho-N-acetylmuramoyl-(N-acetylglucosamine)-L-ala-D-glu-meso-2,6-diaminopimeloyl-D-ala-D-ala [cytosol] ⇌ Undecaprenyl-diphospho-N-acetylmuramoyl-(N-acetylglucosamine)-L-ala-D-glu-meso-2,6-diaminopimeloyl-D-ala-D-ala [extracellular space]

8. Murein polymerizing transglycosylase 2 (three linked units)
   Two linked disacharide pentapeptide murein units (uncrosslinked, middle of chain) + Undecaprenyl-diphospho-N-acetylmuramoyl-(N-acetylglucosamine)-L-ala-D-glu-meso-2,6-diaminopimeloyl-D-ala-D-ala → H+ + Three linked disacharide pentapeptide murein units (uncrosslinked, middle of chain) + Undecaprenyl diphosphate  (extracellular space)
   Genes: AAV43409_1

9. Murein crosslinking transpeptidase 1A:(A2pm->D-ala) (periplasm)
   Three linked disacharide pentapeptide murein units (uncrosslinked, middle of chain) → 2 D-Alanine + Three disacharide linked murein units (pentapeptide crosslinked tetrapeptide (A2pm->D-ala) tetrapeptide corsslinked tetrapeptide (A2pm->D-ala)) (middle of chain)  (extracellular space)
   Genes: AAV43409_1

10. Murein polymerizing transglycosylase
   2 Undecaprenyl-diphospho-N-acetylmuramoyl-(N-acetylglucosamine)-L-ala-D-glu-meso-2,6-diaminopimeloyl-D-ala-D-ala → 2 H+ + Two linked disacharide pentapeptide murein units (uncrosslinked, middle of chain) + 2 Undecaprenyl diphosphate  (extracellular space)
   Genes: AAV43409_1

11. Murein crosslinking transpeptidase 1A:(A2pm->D-ala) (periplasm)
   Two linked disacharide pentapeptide murein units (uncrosslinked, middle of chain) → D-Alanine + Two disacharide linked murein units, pentapeptide crosslinked tetrapeptide (A2pm->D-ala) (middle of chain)  (extracellular space)
   Genes: AAV43409_1

12. Murein crosslinking transpeptidase 1B:(A2pm->A2pm) (periplasm)
   Two linked disacharide pentapeptide murein units (uncrosslinked, middle of chain) → D-Alanyl-D-alanine + Two disacharide linked murein units, pentapeptide corsslinked tripeptide (A2pm->A2pm) (middle of chain)  (extracellular space)
   Genes: AAV43409_1

13. Fatty-acid-CoA ligase (tetradecenoate transport via vectoral Co-A coupling)
   ATP [cytosol] + CoA [cytosol] + H+ [periplasm] + Tetradecenoate (n-C14:1) [periplasm] → AMP [cytosol] + H+ [cytosol] + Diphosphate [cytosol] + Tetradecenoyl-CoA (n-C14:1CoA) [cytosol]

14. Fatty-acid-CoA thioesterase (tetradecenoate)
   H2O + Tetradecenoyl-CoA (n-C14:1CoA) → CoA + H+ + Tetradecenoate (n-C14:1)  (cytosol)

15. Fatty-acid-CoA ligase (hexadecenoate transport via vectoral Co-A coupling)
   ATP [cytosol] + CoA [cytosol] + H+ [periplasm] + Hexadecenoate (n-C16:1) [periplasm] → AMP [cytosol] + H+ [cytosol] + Hexadecenoyl-CoA (n-C16:1CoA) [cytosol] + Diphosphate [cytosol]

16. Fatty-acid-CoA thioesterase (hexadecenoate)
   H2O + Hexadecenoyl-CoA (n-C16:1CoA) → CoA + H+ + Hexadecenoate (n-C16:1)  (cytosol)

17. Glucosamine-1-phosphate N-acetyltransferase, EC 2.3.1.157
   Acetyl-CoA + D-Glucosamine 1-phosphate → N-Acetyl-D-glucosamine 1-phosphate + CoA + H+  (cytosol)
   Genes: AAV42114_1

18. UDP-N-acetylglucosamine diphosphorylase, EC 2.7.7.23
   N-Acetyl-D-glucosamine 1-phosphate + H+ + UTP → Diphosphate + UDP-N-acetyl-D-glucosamine  (cytosol)
   Genes: AAV42114_1

19. UDP-N-acetylglucosamine 2-epimerase, EC 5.1.3.14
   UDP-N-acetyl-D-glucosamine ⇌ UDP-N-acetyl-D-mannosamine  (cytosol)
   Genes: AAV42499_1 or AAV43532_1

20. UDP-N-acetylglucosamine 1-carboxyvinyltransferase, EC 2.5.1.7
   Phosphoenolpyruvate + UDP-N-acetyl-D-glucosamine → Phosphate + UDP-N-acetyl-3-O-(1-carboxyvinyl)-D-glucosamine  (cytosol)
   Genes: AAV42129_1

21. UDP-N-acetylenolpyruvoylglucosamine reductase, EC 1.3.1.98
   H+ + NADPH + UDP-N-acetyl-3-O-(1-carboxyvinyl)-D-glucosamine → NADP+ + UDP-N-acetylmuramate  (cytosol)
   Genes: AAV42582_1

22. UDP-N-acetylmuramoyl-L-alanine synthetase, EC 6.3.2.8
   L-Alanine + ATP + UDP-N-acetylmuramate → ADP + H+ + Phosphate + UDP-N-acetylmuramoyl-L-alanine  (cytosol)
   Genes: AAV43396_1

23. UDP-N-acetylmuramoyl-L-alanyl-D-glutamate synthetase, EC 6.3.2.9
   ATP + D-Glutamate + UDP-N-acetylmuramoyl-L-alanine → ADP + H+ + Phosphate + UDP-N-acetylmuramoyl-L-alanyl-D-glutamate  (cytosol)
   Genes: AAV42671_1

24. UDP-N-acetylmuramoyl-L-alanyl-D-glutamyl-meso-2,6-diaminopimelate synthetase, EC 6.3.2.13
   Meso-2,6-Diaminoheptanedioate + ATP + UDP-N-acetylmuramoyl-L-alanyl-D-glutamate → ADP + H+ + Phosphate + UDP-N-acetylmuramoyl-L-alanyl-D-gamma-glutamyl-meso-2,6-diaminopimelate  (cytosol)
   Genes: AAV42632_1 or AAV43620_1

25. UTP-glucose-1-phosphate uridylyltransferase (irreversible), EC 2.7.7.9
   D-Glucose 1-phosphate + H+ + UTP → Diphosphate + UDPglucose  (cytosol)
   Genes: AAV42504_1 or AAV43531_1

26. Glutamine-fructose-6-phosphate transaminase, EC 2.6.1.16
   D-Fructose 6-phosphate + L-Glutamine → D-Glucosamine 6-phosphate + L-Glutamate  (cytosol)
   Genes: AAV42349_1

27. Phosphoglucosamine mutase, EC 5.4.2.10
   D-Glucosamine 1-phosphate ⇌ D-Glucosamine 6-phosphate  (cytosol)
   Genes: AAV42589_1

28. Glutamate racemase, EC 5.1.1.3
   D-Glutamate ⇌ L-Glutamate  (cytosol)
   Genes: AAV42316_1

29. Undecaprenyl-diphosphatase
   H2O + Undecaprenyl diphosphate → H+ + Phosphate + Undecaprenyl phosphate  (cytosol)